Reactions with no subsystem in Staphylococcus haemolyticus
Subsystem of 1283.980 (emmamglass/PATHGENN), a genome-scale metabolic model of Staphylococcus haemolyticus. It holds 101 reactions and 123 genes.
The model names genes by KEGG entries, such as gac:GACE_1504. These are probably homologs, not this organism's own genes.

reaction | equation | compartment | EC | gene rule | PMID
N-acyl-L-homoserine-lactone lactonohydrolase | H2O + N-Acyl-L-homoserine lactone <-> N-Acyl-L-homoserine + H+ | cytosol | 3.1.1.81 | gac:GACE_1504 or sha:SH0372 | -
3'(2'),5'-BISPHOSPHATE-NUCLEOTIDASE-RXN | Adenosine 3-5-bisphosphate + H2O -> Phosphate + AMP | cytosol | 3.1.3.7 | aae:aq_1630 or sha:SH1221 or kst:KSMBR1_2007 or dat:HRM2_10850 | -
Pled | 2 GTP <-> 2 PPi + cdiGMP + 2 H+ | cytosol | 2.7.7.65 | mhor:MSHOH_2111 or hmr:Hipma_0333 or hni:W911_10195 or dap:Dacet_1843 or abas:ACPOL_1579 or gba:J421_2715 or wol:WD_0221 or nsa:Nitsa_1620 or kst:KSMBR1_1896 | -
Cyanoglycoside glucohydrolase | Cyanoglycoside + H2O <-> Cyanohydrin + D-Glucose | cytosol | 3.2.1.21 | now:GBF35_11770 or mfol:DXT68_14260 | -
4-(phosphonooxy)threonine:NAD oxidoreductase | NAD + 4-(Phosphonooxy)-threonine -> NADH + CO2 + 3-Amino-2-oxopropyl phosphate | cytosol | 1.1.1.262 | rhj:HZY79_12550 | -
N-Acetylmuramoyl-Ala amidohydrolase | N-Acetylmuramoyl-Ala + H2O <-> N-Acetyl-D-muramoate + L-Alanine | cytosol | 3.5.1.28 | cdj:BFC22_03470 or lmo:lmo2558 or dfg:B0537_14065 or shh:ShL2_01171 or scap:AYP1020_2122 or oih:OB0220 or shh:ShL2_01480 or bcy:Bcer98_3449 | -
Protein biosynthesis | 0.5 L-Alanine + 0.25 L-Arginine + 0.5 L-Asparagine + 0.5 L-Aspartate + 0.05 L-Cysteine + 0.25 L-Glutamine + 0.5 L-Glutamate + 0.5 Glycine + 0.05 L-Histidine + 0.5 L-Isoleucine + 0.5 L-Leucine + 0.5 L-Lysine + 0.25 L-Methionine + 0.5 L-Phenylalanine + 0.25 L-Proline + 0.5 L-Serine + 0.5 L-Threonine + 0.05 L-Tryptophan + 0.25 L-Tyrosine + 0.5 L-Valine + H2O + 20 ATP -> Protein biosynthesis + 20 ADP + 20 Phosphate | cytosol | - | - | -
Biomass Reaction | 0.4 Protein biosynthesis + 0.15 RNA transcription + 0.05 DNA replication + 0.05 Lipid + 0.2 Cell Wall polymer + 0.2 Cofactor Pool + 20 H2O + 20 ATP -> Biomass + 20 ADP + 20 Phosphate | cytosol | - | - | -
glutathione-disulfide reductase | NADH + H+ + Oxidized glutathione <-> NAD + 2 GSH | cytosol | 1.8.1.7 | sha:SH0217 or llm:llmg_2331 or acd:AOLE_07605 | -
Nitrite:(acceptor) oxidoreductase | Nitrite + 2 Cytochrome c3+ + H2O <-> 2 Cytochrome c2+ + Nitrate + 3 H+ | cytosol | 1.7.99.4 | sha:SH0654 or sha:SH0657 or sha:SH0655 | -
Nitrite:Nitrite Oxidoreductase | 3 Nitrite <-> H2O + H+ + Nitrate + 2 NO | cytosol | 1.7.6.1 | - | -
nitric oxide, NADPH2:oxygen oxidoreductase | NADPH + 2 O2 + 2 NO -> NADP + H+ + 2 Nitrate | cytosol | 1.14.12.17 | - | -
4-Carboxy-4-hydroxy-2-oxoadipate hydro-lyase | 4-Carboxy-4-hydroxy-2-oxoadipate <-> 4-Carboxy-2-oxo-3-hexenedioate + H2O | cytosol | 4.2.1.80 | ebw:BWG_0239 or shh:ShL2_02366 | -
Histidinol dehydrogenase | H2O + 2 NAD + L-Histidinol <-> 2 NADH + 3 H+ + L-Histidine | cytosol | 1.1.1.23 | bcv:Bcav_2396 | -
Dihydrolipoyllysine-Residue (2-Methylpropanoyl)Transferase, Isovaleryl-Coa Forming | S-(3-Methylbutanoyl)-dihydrolipoamide + CoA <-> Isovaleryl-CoA + Dihydrolipoamide | cytosol | 2.3.1.168 | sha:SH1400 | -
Dihydrolipoyllysine-Residue (2-Methylpropanoyl)Transferase, 2-Methylbutanoyl-Coa Forming | S-(2-Methylbutanoyl)-dihydrolipoamide + CoA <-> Dihydrolipoamide + 2-Methylbutyryl-CoA | cytosol | 2.3.1.168 | sha:SH1400 | -
Dihydrolipoamide Dehydrogenase | NAD + Dihydrolipoamide <-> NADH + H+ + Lipoamide | cytosol | 1.8.1.4 | sha:SH1856 or shh:ShL2_00146 or sha:SH1397 or sha:SH0227 | -
PYRUVATEDECARB-RXN | Lipoamide + Pyruvate + H+ -> S-Acetyldihydrolipoamide + CO2 | cytosol | 1.2.4.1 | fpf:DCC35_08600 or sha:SH1859 or sha:SH1858 or ppd:Ppro_1027 | -
3-Methyl-2-Oxobutanoate:Lipoamide Oxidoreductase(Decarboxylating And Acceptor-2-Methylpropanoylating) | H+ + 3-Methyl-2-oxobutanoate + Lipoamide -> CO2 + S-(2-Methylpropionyl)-dihydrolipoamide | cytosol | 1.2.4.4 | sha:SH1399 or sha:SH1398 or sta:STHERM_c19760 | -
2-oxoisovalerate dehydrogenase, putative / 3-methyl-2-oxobutanoate dehydrogenase, putative / branched-chain alpha-keto acid dehydrogenase E1 alpha subunit, putative | 2-Oxo-3-methylvalerate + H+ + Lipoamide <-> CO2 + S-(2-Methylbutanoyl)-dihydrolipoamide | cytosol | 1.2.4.4 | sha:SH1399 or sha:SH1398 or sta:STHERM_c19760 | -
dTDPglucose 4-epimerase | dTDPglucose <-> dTDP-galactose | cytosol | 5.1.3.2 | puv:PUV_23990 or hal:VNG_0063G | -
menaquinol:O2 oxidoreductase (H+-transporting) | O2 + 2 Menaquinol <-> 2 H2O + 2 mql7 | cytosol | 1.10.3.12 | sha:SH1903 or sha:SH1904 or sha:SH1902 or sha:SH1901 | -
Malate Oxidase | O2 + L-Malate -> H2O2 + Oxaloacetate | cytosol | 1.1.3.3 | shh:ShL2_00348 or shh:ShL2_00592 | -
R05617_c | 14 Farnesylfarnesylgeraniol + 37 1-4-Dihydroxy-2-naphthoate <-> 27 CO2 + 14 PPi + 135 H+ + 47 2dmmq7 | cytosol | - | shh:ShL2_01784 | -
tRNA-guanine:queuine tRNA-ribosyltransferase | Base Q + tRNA guanine <-> tRNA queuine + Guanine | cytosol | 2.4.2.29 | shh:ShL2_01164 or psf:PSE_3210 | -
ATP:adenylylsulfate 3'-phosphotransferase | ATP + Adenylylselenate <-> 3'-Phosphoadenylylselenate + ADP + H+ | cytosol | 2.7.1.25 | bsym:CIT39_26695 or aar:Acear_2132 or aoz:HUE56_19560 or aol:S58_11700 or shh:ShL2_00327 | -
Methanol Hydrogen Peroxide Oxidoreductase | Methanol + H2O2 -> 2 H2O + Formaldehyde | cytosol | 1.11.1.21, 1.11.1.6, 1.11.1.7 | rsa:RSal33209_0845 or shh:ShL2_01450 | -
O3-Acetyl-L-serine acetate-lyase (adding hydrogen sulfide) | H2S2O3 + O-Acetyl-L-serine + trdrd <-> Acetate + H+ + Sulfite + L-Cysteine + trdox | cytosol | 2.5.1.47, 2.5.1.49 | laca:LAC1533_0130 or gfe:Gferi_06120 or sha:SH2497 or shh:ShL2_00491 | -
acetate:[acyl-carrier-protein] ligase (AMP-forming) | ATP + Acetate + ACP <-> PPi + AMP + H+ + Acetyl-ACP | cytosol | 6.2.1.35 | - | -
Hydrogen Sulfide Nadp Oxidoreductase | 3 H2O + NADP + H2S <-> NADPH + 5 H+ + Sulfite | cytosol | - | sha:SH0415 or sha:SH0414 | -
O-Succinylhomoserine (Thiol)-Lyase | L-Cysteine + O-Succinyl-L-homoserine -> Cystathionine + Succinate + H+ | cytosol | 2.5.1.48 | sha:SH2635 | -
protoporphyrinogen oxidase (anaerobic) | 3 Fumarate + ProtoporphyrinogenIX <-> 3 Succinate + Protoporphyrin | cytosol | 1.3.3.4 | - | -
2-dehydro-L-idonate:NADP+ 5-oxidoreductase | 2-Dehydro-D-galactonate + NADP <-> 2,5-diketo-D-gluconate + NADPH + H+ | cytosol | 1.1.1.274 | sgd:ELQ87_38315 or samb:SAM23877_6253 or sacc:EYD13_10905 | -
(S)-2-Acetolactate pyruvate-lyase (carboxylating) | Pyruvate + 2-Hydroxyethyl-ThPP <-> TPP + (2S)-2-hydroxy-2-methyl-3-oxobutanoate | cytosol | 2.2.1.6 | sha:SH0979 or sha:SH0461 or sha:SH0978 | -
(S)-2-Aceto-2-hydroxybutanoate pyruvate-lyase (carboxylating) | 2-Oxobutyrate + 2-Hydroxyethyl-ThPP <-> TPP + 2-Aceto-2-hydroxybutanoate | cytosol | 2.2.1.6 | sha:SH0979 or sha:SH0461 or sha:SH0978 | -
2-Acetolactate pyruvate-lyase (carboxylating) | Pyruvate + 2-Hydroxyethyl-ThPP <-> TPP + ALCTT | cytosol | 2.2.1.6 | sha:SH0979 or sha:SH0461 or sha:SH0978 | -
UDP-N-acetyl-D-glucosamine:protein-O-beta-N-acetyl-D-glucosaminyl transferase | [Protein]-L-serine + UDP-N-acetylglucosamine <-> [Protein]-3-O-(N-acetyl-D-glucosaminyl)-L-serine + UDP | cytosol | 2.4.1.255 | pft:JBW_01759 or cyc:PCC7424_2942 | -
GDP-mannose:D-Glc-beta-(1->4)-Glc-alpha-1-diphospho-ditrans,octacis-undecaprenol 3-alpha-mannosyltransferase | D-Glc-beta-(1->4)-Glc-alpha-1-diphospho-ditrans,octacis-undecaprenol + GDP-mannose <-> D-Man-alpha-(1->3)-D-Glc-beta-(1->4)-D-Glc-alpha-1-diphospho-ditrans,octacis-undecaprenol + GDP | cytosol | 2.4.1.252 | mmb:Mmol_1788 | -
Aconitate Hydratase, Glyoxysome | Citrate <-> Isocitrate | cytosol | 4.2.1.3 | sha:SH1558 | -
Monocarboxylic acid amide amidohydrolase | Monocarboxylic acid amide + H2O <-> Carboxylic acid + NH3 | cytosol | 3.5.1.4 | lagg:B0E33_10030 or vei:Veis_0353 | -
Acylphosphatase | H2O + 1,3-Bisphospho-D-glycerate -> Phosphate + H+ + 3-Phosphoglycerate | cytosol | 3.6.1.7 | sha:SH1507 | -
NADH:(quinone-acceptor) oxidoreductase | Vitamin K + NADH + H+ <-> Reduced Vitamin K + NAD | cytosol | 1.6.5.2 | thac:CSC3H3_06290 or pdh:B9T62_06150 or bmyo:BG05_2706 or sha:SH0250 or swa:A284_10550 | -
CTP:tRNA cytidylyltransferase | tRNA with a 3' cytidine + CTP <-> tRNA with a 3' CC + PPi + H+ | cytosol | 2.7.7.72 | sha:SH1455 or thr:TRQ7_01095 | -
ATP:tRNA adenylyltransferase | tRNA with a 3' CC + ATP <-> tRNA with a 3' CCA end + PPi + H+ | cytosol | 2.7.7.72 | sha:SH1455 or thr:TRQ7_01095 | -
rxn03282 | 5beta-Cholestane-3alpha,7alpha,26-triol + NAD <-> 3alpha,7alpha-Dihydroxy-5beta-cholestan-26-al + NADH + H+ | cytosol | 1.1.1.1 | sha:SH0373 or efa:EF0111 or std:SPPN_10495 or reh:H16_B1699 | -
3alpha,7alpha-Dihydroxy-5beta-cholestan-26-al:NAD+ oxidoreductase | H2O + NAD + 3alpha,7alpha-Dihydroxy-5beta-cholestan-26-al <-> 3alpha,7alpha-Dihydroxy-5beta-cholestanate + NADH + 2 H+ | cytosol | 1.2.1.3 | sha:SH1033 or sha:SH0547 or sha:SH0913 or shh:ShL2_02157 | -
acetyl-CoA:phosphinothricin N-acetyltransferase | L-2-Amino-4-(hydroxymethylphosphinyl)butanoate + Acetyl-CoA <-> N-Acetylphinothricin + CoA + H+ | cytosol | 2.3.1.183 | mmw:Mmwyl1_0493 | -
2-Propyn-1-al:NAD+ oxidoreductase | 2-Propyn-1-al + H2O + NAD <-> Propynoate + NADH + 2 H+ | cytosol | 1.2.1.3 | sha:SH1033 or sha:SH0547 or sha:SH0913 or shh:ShL2_02157 | -
2-oxoglutarate synthase | CO2 + H+ + Succinyl-CoA + Reducedferredoxin <-> CoA + 2-Oxoglutarate + Oxidizedferredoxin | cytosol | 1.2.7.3 | shh:ShL2_01554 or sha:SH1623 | -
Purine-Nucleoside:Phosphate Ribosyltransferase | Purine + Ribose 1-phosphate -> Nebularine + Phosphate | cytosol | 2.4.2.1 | shh:ShL2_00787 | -
Glucose 6-Phosphate Dehydrogenase (G6P-A) | NADP + 6-O-phosphonato-alpha-D-glucopyranose <-> NADPH + H+ + 6-phospho-D-glucono-1-5-lactone | cytosol | 1.1.1.49 | shh:ShL2_01293 | -
ATP:N-acetyl-D-glucosamine 1-phosphotransferase | ATP + N-Acetyl-beta-D-glucosamine <-> 2-acetamido-2-deoxy-1-O-phosphonato-alpha-D-glucopyranose + ADP + H+ | cytosol | 2.7.1.162 | pmz:HMPREF0659_A5818 or metg:HT051_00430 | -
1.3.1.10-RXN | Acyl-[acyl-carrier protein] + NADP <-> trans-2,3-Dehydroacyl-[acyl-carrier protein] + NADPH + H+ | cytosol | 1.3.1.10, 1.3.1.104, 1.3.1.39 | sha:SH1947 | -
Atp:L-Selenomethione S-Adenosyltransferase | H2O + ATP + Selenomethionine <-> Se-Adenosylselenomethionine + Phosphate + PPi + H+ | cytosol | 2.5.1.6 | shh:ShL2_01023 | -
precorrin-6Y C5,15-methyltransferase (decarboxylating) | Cobalt-precorrin 6B + 2 S-Adenosyl-L-methionine <-> Cobalt-precorrin 8 + CO2 + 2 S-Adenosyl-homocysteine + H+ | cytosol | 2.1.1.132 | vat:B7L28_05670 | -
Fructokinase | ATP + D-Fructose <-> ADP + H+ + D-fructose-6-phosphate | cytosol | 2.7.1.1, 2.7.1.4 | shh:ShL2_00881 | -
4,4'-Diapophytoene:Fad Oxidoreductase | (4E,6E,8E,10E,12E,14E,16E,18E,20E)-2,6,10,15,19,23-hexamethyltetracosa-2,4,6,8,10,12,14,16,18,20,22-undecaene + 4 FADH2 -> 4 FAD + Dehydrosqualene | cytosol | 1.3.8.2 | sha:SH0491 | -
Glycodeoxycholate amidohydrolase | Glycodeoxycholate + H2O <-> Deoxycholate + Glycine | cytosol | 3.5.1.24 | cbb:CLD_2374 | -
Taurodeoxycholate amidohydrolase | Taurodeoxycholate + H2O <-> Taurine + Deoxycholate | cytosol | 3.5.1.24 | cbb:CLD_2374 | -
D-glucitol:NADP+ oxidoreductase | NADP + Sorbitol <-> L-Sorbose + NADPH + H+ | cytosol | 1.1.1.289 | capr:EQM14_03885 | -
(5-L-Glutamyl)-Peptide:Se-Methylselenocysteine 5-Glutamyltransferase | Se-Methylselenocysteine + (5-L-Glutamyl)-peptide <-> 5-L-Glutamyl-Se-methylselenocysteine + Peptide | cytosol | 2.3.2.2 | sha:SH0535 | -
gamma-glutamyltranspeptidase family protein | Leukotriene C4 + H2O <-> LTD4 + 2-Aminoglutaric acid | cytosol | 2.3.2.2 | sha:SH0535 | -
Gamma Glutamyl Beta Aminopropiononitrile Amidohydrolase | 2-Aminoglutaric acid + H+ + L-3-Cyanoalanine -> gamma-Glutamyl-3-aminopropiononitrile + H2O + CO2 | cytosol | - | sha:SH0535 | -
Farnesyl-Diphosphate:Farnesyl-Diphosphate Farnesyltransferase (4,4'-Diapophytoene Forming) | 2 Farnesyldiphosphate -> 2 PPi + 2 H+ + Dehydrosqualene | cytosol | 2.5.1.96 | sha:SH0490 | -
Protein N6 Octanoyl Lysine Sulfur Sulfurtransferase | 2 S + Protein N6-(octanoyl)lysine + S-Adenosyl-L-methionine <-> L-Methionine + H+ + 5'-Deoxyadenosine + Protein N6-(lipoyl)lysine | cytosol | - | shh:ShL2_01887 | -
[enzyme]-S-sulfanylcysteine:tRNA-uridine sulfurtransferase(ATP-hydrolysing) | tRNA uridine + C15812 + ATP <-> tRNA containing s2U + C15811 + PPi + AMP | cytosol | 2.8.1.4 | sha:SH1298 | -
6-Phospho-Beta-D-Glucosyl-(1->4)-D-Glucose 6-Phosphoglucohydrolase | cellobiose 6-phoshate + H2O <-> beta-D-Glucose + beta-D-Glucose 6-phosphate | cytosol | 3.2.1.86 | shh:ShL2_00350 | -
Sodium Pump | 3 Na+ [extracellular] + H2O [extracellular] + ATP [cytosol] + 2 K+ [extracellular] <-> 2 K+ [cytosol] + 3 Na+ [cytosol] + ADP [cytosol] + Phosphate [cytosol] + H+ [cytosol] | several | 3.6.3.9, 7.2.2.l | - | -
CDP-Diacylglycerol pyrophostatase (n-C14:0) | CDP-1,2-ditetradecanoylglycerol + H2O <-> 1,2-ditetradecanoyl-sn-glycerol 3-phosphate + CMP + H+ | cytosol | 3.6.1.26 | - | -
1-tetradecanoyl-sn-glycerol 3-phosphate O-acyltransferase (n-C14:0) | 1-tetradecanoyl-sn-glycerol 3-phosphate + H+ + Myristoyl-ACP <-> 1,2-ditetradecanoyl-sn-glycerol 3-phosphate + ACP | cytosol | 2.3.1.51 | - | -
glycerol-3-phosphate acyltransferase (C14:0) | Glycerol-3-phosphate + Myristoyl-ACP <-> 1-tetradecanoyl-sn-glycerol 3-phosphate + ACP | cytosol | 2.3.1.15 | - | -
diacylglycerol kinase (n-C14:0) | ATP + 1,2-Diacyl-sn-glycerol ditetradecanoyl <-> ADP + 1,2-ditetradecanoyl-sn-glycerol 3-phosphate | cytosol | 2.7.1.107 | - | -
UDP-N-acetylmuramoyl-L-alanyl-gamma-D-glutamyl-L-lysyl-D-alanyl-D-alanine carboxypeptidase | H2O + UDPMurAc(oyl-L-Ala-D-gamma-Glu-L-Lys-D-Ala-D-Ala) <-> UDP-N-acetylmuramoyl-L-alanyl-D-glutamyl-L-lysyl-D-alanine + D-Alanine | cytosol | - | - | -
Udp-N-Acetylmuramoyl-L-Alanyl-Gamma-D-Glutamyl-L-Lysyl-D-Alanyl-D-Alanine Carboxypeptidase | H2O + UDP-N-acetylmuramoyl-L-alanyl-D-glutamyl-L-lysyl-D-alanyl-D-alanine <-> UDP-N-acetylmuramoyl-L-alanyl-D-glutamyl-L-lysyl-D-alanine + D-Alanine | cytosol | 3.4.17.8 | - | -
Peptidoglycan synthesis | Undecaprenyl-diphospho-N-acetylmuramoyl-(N-acetylglucosamine)-L-alanyl-gamma-D-glutamyl-L-lysyl-D-alanyl-D-alanine + Undecaprenyl-diphospho-N-acetylmuramoyl--N-acetylglucosamine-L-ala-D-glu-meso-2-6-diaminopimeloyl-D-ala-D-ala + 4 ATP + H2O -> generic peptidoglycan (mass) + Bactoprenyl diphosphate + 0.5 D-Alanine + 4 ADP + 4 Phosphate | cytosol | - | - | -
Gram positive cell wall biosynthesis | 0.05 Teichoic acid + 1.5 generic peptidoglycan (mass) -> Cell Wall polymer | cytosol | - | - | -
myristoyl-UDP-glucosyltransferase (monoglucosyl) | 1,2-Diacyl-sn-glycerol ditetradecanoyl + UDP-glucose <-> Monoglucosyl-1,2 dimyristoylglycerol + UDP | cytosol | - | - | -
myristoyl-UDP-glucosyltransferase (diglucosyl) | UDP-glucose + Monoglucosyl-1,2 dimyristoylglycerol <-> Diglucosyl-1,2 dimyristoylglycerol + UDP | cytosol | - | - | -
Lipid composition | 0.005 Phosphatidylglycerophosphate ditetradecanoyl + 0.005 Phosphatidylglycerophosphate dihexadecanoyl + 0.005 Phosphatidylglycerol dioctadecanoyl + 0.005 Diglucosyl-1,2 dipalmitoylglycerol + 0.005 Diglucosyl-1,2 dimyristoylglycerol + 0.005 Monoglucosyl-1,2 dipalmitoylglycerol + 0.005 Monoglucosyl-1,2 dimyristoylglycerol -> Lipid | cytosol | - | - | -
palmitoyl-UDP-glucosyltransferase (monoglucosyl) | 1,2-Diacyl-sn-glycerol dihexadecanoyl + UDP-glucose <-> Monoglucosyl-1,2 dipalmitoylglycerol + UDP | cytosol | - | - | -
palmitoyl-UDP-glucosyltransferase (diglucosyl) | UDP-glucose + Monoglucosyl-1,2 dipalmitoylglycerol <-> Diglucosyl-1,2 dipalmitoylglycerol + UDP | cytosol | - | - | -
RNA transcription | 0.5 CTP + 0.5 UTP + 2 ATP + 0.5 GTP + H2O -> RNA transcription + 2 ADP + 2 Phosphate + PPi | cytosol | - | - | -
diacylglycerol kinase (n-C16:0) | ATP + 1,2-Diacyl-sn-glycerol dihexadecanoyl <-> ADP + 1,2-dihexadecanoyl-sn-glycerol 3-phosphate | cytosol | 2.7.1.107 | - | -
palmitoyl-1-acylglycerol-3-phosphate O-acyltransferase | 1-hexadecanoyl-sn-glycerol 3-phosphate + Palmitoyl-CoA <-> 1,2-dihexadecanoyl-sn-glycerol 3-phosphate + CoA | cytosol | 2.3.1.51 | - | -
CDP-diacylglycerol synthetase (n-C16:0) | CTP + 1,2-dihexadecanoyl-sn-glycerol 3-phosphate <-> PPi + H+ + CDP-1,2-dihexadecanoylglycerol | cytosol | 2.7.7.41 | - | -
Phosphatidylglycerol synthase (n-C16:0) | CDP-1,2-dihexadecanoylglycerol + Glycerol-3-phosphate <-> Phosphatidylglycerophosphate dihexadecanoyl + CMP | cytosol | 2.7.8.5 | - | -
Teichoic acid biosynthesis | N-Acetyl-beta-D-mannosaminyl-1,4-N-acetyl-D- glucosaminyldiphosphoundecaprenol + CDPglycerol -> CMP + Teichoic acid | cytosol | - | - | -
Cofactor Pool | 0.005 BIOT + 0.005 PAN + 0.005 Pyridoxol + 0.005 Folate + 0.005 Nicotinamide + 0.005 ABEE + 0.005 Riboflavin + 0.005 Thiamin + 0.005 Co2+ + 0.005 Mn2+ + 0.005 Mg + 0.005 Na+ + 0.005 Ca2+ + 0.005 Fe2+ + 0.005 K+ + 0.005 Cl- + 0.005 Acetyl-CoA + 0.0005 CoA + 0.0005 FAD + 0.005 NAD + 0.005 NADH + 0.005 NADP + 0.005 NADPH + 0.005 ATP + 0.005 ADP + 0.5 Phosphate + 0.005 PPi + 0.005 GTP + 0.005 GDP -> Cofactor Pool | cytosol | - | - | -
DNA replication | dATP + 0.5 dCTP + TTP + 0.5 dGTP + 4 ATP + H2O -> DNA replication + 4 ADP + 4 Phosphate + PPi | cytosol | - | - | -
Acetyl-Coa Carboxylase (Biotin-Dependent) | Carboxybiotin-carboxyl-carrier protein + Acetyl-CoA <-> Holo-[carboxylase] + Malonyl-CoA | cytosol | 6.4.1.2 | sha:SH1224 or sha:SH1225 | -
B-Ketoacyl Synthetase (Palmitate, N-C16:0) | 14 NADPH + Acetyl-CoA + 20 H+ + 7 Malonyl-CoA -> 6 H2O + 14 NADP + 8 CoA + 7 CO2 + Palmitate | cytosol | - | - | -
B-Ketoacyl Synthetase (Octadecanoate) | 16 NADPH + Acetyl-CoA + 23 H+ + 8 Malonyl-CoA -> 7 H2O + 16 NADP + 9 CoA + 8 CO2 + ocdca | cytosol | - | - | -
Lysophospholipase L1 (2-acylglycerophosphotidate, n-C18:0) (periplasm) | 1-octadecanoyl-sn-glycerol 3-phosphate + H2O <-> ocdca + H+ + Glycerol-3-phosphate | cytosol | 3.1.1.5 | - | -
Glycerol-3-Phosphate: Acyl-Coa Acyltransferase (16:0) | H+ + Glycerol-3-phosphate + Palmitoyl-CoA <-> CoA + 1-hexadecanoyl-sn-glycerol 3-phosphate | cytosol | 2.3.1.15 | - | -
Phosphatidylglycerol synthase (n-C14:0) | Glycerol-3-phosphate + CDP-1,2-ditetradecanoylglycerol <-> Phosphatidylglycerophosphate ditetradecanoyl + CMP | cytosol | 2.7.8.5 | - | -
Phospholipase A2 (phosphatidate, n-C18:0) (periplasm) | 1,2-dioctadecanoyl-sn-glycerol 3-phosphate + H2O <-> 2 H+ + ocdca + 1-octadecanoyl-sn-glycerol 3-phosphate | cytosol | 3.1.1.4 | - | -
biotin carboxylase | ATP + H2CO3 + Holo-[carboxylase] <-> ADP + Phosphate + H+ + Carboxybiotin-carboxyl-carrier protein | cytosol | 6.3.4.14 | sha:SH1389 or sha:SH1313 | -
cardiolipin hydrolase (periplasm, n-C18:0) | cardiolipin tetraoctadecanoyl + H2O <-> Phosphatidylglycerol dioctadecanoyl + 1,2-dioctadecanoyl-sn-glycerol 3-phosphate | cytosol | - | - | -
cardiolipin synthase (periplasmic, n-C18:0) | 2 Phosphatidylglycerol dioctadecanoyl <-> Glycerol + cardiolipin tetraoctadecanoyl | cytosol | - | - | -
rxn41785_c | NAD + 2 Formate + 2 Oxidized-ferredoxins <-> NADH + 2 CO2 + H+ + 2 Reduced-ferredoxins | cytosol | 1.17.1.11 | - | -
rxn41598_c | 40 H2O + 40 ATP + N2 + 12 Reduced-ferredoxins <-> 40 ADP + 40 Phosphate + 2 NH3 + 26 H+ + 3 H2 + 12 Oxidized-ferredoxins | cytosol | 1.18.6.2 | - | -